Folate transport and metabolism - Neomoorella thermoacetica DSM 521
KEGG pathway mtho04981
Organism: Neomoorella thermoacetica DSM 521 (Prokaryotes > Bacteria > Clostridia > Neomoorella)
Projected from a reference pathway through KEGG orthologs, so not all of it need apply to this organism.
Class: Organismal Systems > Digestive system

Genes:
* MOTHE_c21950: putative 5-formyltetrahydrofolate cyclo-ligase [K01934; EC 6.3.3.2]
* glyA (MOTHE_c24690): serine hydroxymethyltransferase [K00600; EC 2.1.2.1]
* acsE3 (MOTHE_c11840): 5-methyltetrahydrofolate:corrinoid/iron-sulfur protein co-methyltransferase [K00548; EC 2.1.1.13]
* acsE5 (MOTHE_c21690): 5-methyltetrahydrofolate:corrinoid/iron-sulfur protein co-methyltransferase [K00548; EC 2.1.1.13]
